Pathway: Biosynthesis of secondary metabolites - Fulvivirga maritima (part 2 of 3)
KEGG pathway fmm01110
Organism: Fulvivirga maritima (Prokaryotes > Bacteria > Bacteroidota > Fulvivirga)
The steps and any description are KEGG's general ones. This genome's genes are matched to them by orthology.

[Shikimate pathway, phosphoenolpyruvate + erythrose-4P => chorismate (module M00022, partly present)]
4) 3-Dehydroshikimate <=> Shikimate. Reaction R02413. No gene is listed for this step.
5) Shikimate <=> Shikimate 3-phosphate. ATP + Shikimate <=> ADP + Shikimate 3-phosphate (R02412, EC 2.7.1.71). Catalysed by shikimate kinase: LVD15_04695.
6) Shikimate 3-phosphate <=> 5-O-(1-Carboxyvinyl)-3-phosphoshikimate. Phosphoenolpyruvate + Shikimate 3-phosphate <=> Orthophosphate + 5-O-(1-Carboxyvinyl)-3-phosphoshikimate (R03460, EC 2.5.1.19). Catalysed by 3-phosphoshikimate 1-carboxyvinyltransferase: LVD15_12720.
7) 5-O-(1-Carboxyvinyl)-3-phosphoshikimate <=> Chorismate. 5-O-(1-Carboxyvinyl)-3-phosphoshikimate <=> Chorismate + Orthophosphate (R01714, EC 4.2.3.5). Catalysed by chorismate synthase: aroC (LVD15_09000).

[Glyoxylate cycle (module M00012, partly present)]
1) Acetyl-CoA + Oxaloacetate <=> Citrate. Citrate + CoA <=> Acetyl-CoA + H2O + Oxaloacetate (R00351, EC 2.3.3.1). Catalysed by citrate synthase: LVD15_16750.
2) Citrate <=> cis-Aconitate. Citrate <=> cis-Aconitate + H2O (R01325, EC 4.2.1.3). Catalysed by aconitate hydratase: LVD15_17115, LVD15_25305.
3) cis-Aconitate <=> Isocitrate. Isocitrate <=> cis-Aconitate + H2O (R01900, EC 4.2.1.3). Catalysed by aconitate hydratase: LVD15_17115, LVD15_25305.
4) Isocitrate <=> Glyoxylate. Reaction R00479. No gene is listed for this step.
5) Acetyl-CoA + Glyoxylate => (S)-Malate. Reaction R00472 or R00473 then R10612. No gene is listed for this step.
6) (S)-Malate <=> Oxaloacetate. (S)-Malate + NAD+ <=> Oxaloacetate + NADH + H+ (R00342, EC 1.1.1.37). Catalysed by malate dehydrogenase: mdh (LVD15_03100).

[Leucine biosynthesis, 2-oxoisovalerate => 2-oxoisocaproate (module M00432, partly present)]
1) 3-Methyl-2-oxobutanoic acid + Acetyl-CoA <=> alpha-Isopropylmalate. alpha-Isopropylmalate + CoA <=> Acetyl-CoA + 3-Methyl-2-oxobutanoic acid + H2O (R01213, EC 2.3.3.13). Catalysed by 2-isopropylmalate synthase: LVD15_12365.
2) alpha-Isopropylmalate <=> (2R,3S)-3-Isopropylmalate. alpha-Isopropylmalate <=> 2-Isopropylmaleate + H2O (R03968, EC 4.2.1.33). Catalysed by 3-isopropylmalate/(R)-2-methylmalate dehydratase small subunit: leuD (LVD15_12375). Then: (2R,3S)-3-Isopropylmalate <=> 2-Isopropylmaleate + H2O (R04001, EC 4.2.1.33). Catalysed by 3-isopropylmalate/(R)-2-methylmalate dehydratase small subunit: leuD.
3) (2R,3S)-3-Isopropylmalate => 4-Methyl-2-oxopentanoate. (2R,3S)-3-Isopropylmalate + NAD+ <=> (2S)-2-Isopropyl-3-oxosuccinate + NADH + H+ (R04426, EC 1.1.1.85). Catalysed by 3-isopropylmalate dehydrogenase: leuB (LVD15_12380). Then: 4-Methyl-2-oxopentanoate + CO2 <=> (2S)-2-Isopropyl-3-oxosuccinate (R01652). Non-enzymatic.

[Ornithine-ammonia cycle (module M00978, partly present)]
1) Ammonia <=> L-Glutamine. ATP + L-Glutamate + Ammonia <=> ADP + Orthophosphate + L-Glutamine (R00253, EC 6.3.1.2). Catalysed by glutamine synthetase: LVD15_00970, LVD15_12560.
2) L-Glutamine <=> Carbamoyl phosphate. 2 ATP + L-Glutamine + HCO3- + H2O <=> 2 ADP + Orthophosphate + L-Glutamate + Carbamoyl phosphate (R00575, EC 6.3.5.5). Catalysed by carbamoyl-phosphate synthase large subunit: carB (LVD15_05225); carbamoyl-phosphate synthase small subunit: carA (LVD15_10840).
3) Carbamoyl phosphate <=> L-Citrulline. Reaction R01398. No gene is listed for this step.
4) L-Citrulline <=> N-(L-Arginino)succinate. ATP + L-Citrulline + L-Aspartate <=> AMP + Diphosphate + N-(L-Arginino)succinate (R01954, EC 6.3.4.5). Catalysed by argininosuccinate synthase: argG (LVD15_14560).
5) N-(L-Arginino)succinate <=> L-Arginine. N-(L-Arginino)succinate <=> Fumarate + L-Arginine (R01086, EC 4.3.2.1). Catalysed by argininosuccinate lyase: argH (LVD15_14525).
6) L-Arginine <=> CO2 + Ammonia. Reaction R13308. No gene is listed for this step.

[Zeaxanthin biosynthesis, lycopene => beta-carotene => zeaxanthin (module M01045, partly present)]
1) Lycopene <=> gamma-Carotene. Reaction R05341. No gene is listed for this step.
2) gamma-Carotene <=> beta-Carotene. Reaction R03824. No gene is listed for this step.
3) beta-Carotene <=> beta-Cryptoxanthin. beta-Carotene + 2 Reduced ferredoxin + H+ + Oxygen <=> beta-Cryptoxanthin + 2 Oxidized ferredoxin + H2O (R07558, EC 1.14.15.24). Catalysed by beta-carotene 3-hydroxylase: LVD15_25370.
4) beta-Cryptoxanthin <=> Zeaxanthin. beta-Cryptoxanthin + 2 Reduced ferredoxin + H+ + Oxygen <=> Zeaxanthin + 2 Oxidized ferredoxin + H2O (R07559, EC 1.14.15.24). Catalysed by beta-carotene 3-hydroxylase: LVD15_25370.

[Further reactions]
3-Oxo-OPC8-CoA <=> OPC6-CoA. OPC6-CoA + Acetyl-CoA <=> CoA + 3-Oxo-OPC8-CoA (R07891, EC 2.3.1.16). Catalysed by acetyl-CoA acyltransferase: LVD15_06720, LVD15_17050.
3-Oxo-OPC6-CoA <=> OPC4-CoA. OPC4-CoA + Acetyl-CoA <=> CoA + 3-Oxo-OPC6-CoA (R07895, EC 2.3.1.16). Catalysed by acetyl-CoA acyltransferase: LVD15_06720, LVD15_17050.
3-Oxo-OPC4-CoA <=> (+)-7-Isojasmonic acid CoA. (+)-7-Isojasmonic acid CoA + Acetyl-CoA <=> CoA + 3-Oxo-OPC4-CoA (R07899, EC 2.3.1.16). Catalysed by acetyl-CoA acyltransferase: LVD15_06720, LVD15_17050.
15-cis-Phytoene <=> all-trans-Phytofluene. 15-cis-Phytoene + Acceptor <=> all-trans-Phytofluene + Reduced acceptor (R09692, EC 1.3.99.28, 1.3.99.29, 1.3.99.31). Catalysed by phytoene desaturase: crtI (LVD15_25340).
all-trans-Phytofluene <=> all-trans-zeta-Carotene. all-trans-Phytofluene + Acceptor <=> all-trans-zeta-Carotene + Reduced acceptor (R04787, EC 1.3.99.28, 1.3.99.29, 1.3.99.31). Catalysed by phytoene desaturase: crtI.
all-trans-zeta-Carotene <=> all-trans-Neurosporene. all-trans-zeta-Carotene + Reduced acceptor + Oxygen <=> all-trans-Neurosporene + 2 H2O + Acceptor (R04798, EC 1.3.99.26, 1.3.99.28, 1.3.99.31). Catalysed by phytoene desaturase: crtI.
all-trans-Neurosporene <=> Lycopene. all-trans-Neurosporene + Reduced acceptor + Oxygen <=> Lycopene + Acceptor + 2 H2O (R04800, EC 1.3.99.26, 1.3.99.31). Catalysed by phytoene desaturase: crtI.
Acetyl-CoA <=> Acetoacetyl-CoA. 2 Acetyl-CoA <=> CoA + Acetoacetyl-CoA (R00238, EC 2.3.1.16, 2.3.1.9). Catalysed by acetyl-CoA C-acetyltransferase: LVD15_26510; acetyl-CoA acyltransferase: LVD15_06720, LVD15_17050.
Hydrogen peroxide <=> Oxygen. 2 Hydrogen peroxide <=> Oxygen + 2 H2O (R00009, EC 1.11.1.6). Catalysed by catalase: LVD15_01825, LVD15_24885.
Hydroxypyruvate <=> D-Glycerate. D-Glycerate + NAD+ <=> Hydroxypyruvate + NADH + H+ (R01388, EC 1.1.1.26, 1.1.1.29). Catalysed by glyoxylate reductase: LVD15_21095; glycerate dehydrogenase: LVD15_07530.
Glycine <=> Ammonia. Glycine + Tetrahydrofolate + NAD+ <=> 5,10-Methylenetetrahydrofolate + Ammonia + CO2 + NADH + H+ (R01221, EC 1.4.1.27). Catalysed by glycine cleavage system P protein (glycine dehydrogenase): gcvP (LVD15_09445); dihydrolipoyl dehydrogenase: lpdA (LVD15_06050), lpdA (LVD15_09050), LVD15_25775; glycine cleavage system T protein (aminomethyltransferase): gcvT (LVD15_12850); glycine cleavage system H protein: gcvH (LVD15_04810).
Chorismate <=> 4-Hydroxybenzoate. 4-Hydroxybenzoate + Pyruvate <=> Chorismate (R01302, EC 4.1.3.40). Catalysed by chorismate lyase: LVD15_02970.
2-Methoxy-6-all-trans-polyprenyl-1,4-benzoquinol <=> 5-Methoxy-2-methyl-3-(all-trans-polyprenyl)benzene-1,4-diol. S-Adenosyl-L-methionine + 2-Methoxy-6-all-trans-polyprenyl-1,4-benzoquinol <=> S-Adenosyl-L-homocysteine + 5-Methoxy-2-methyl-3-(all-trans-polyprenyl)benzene-1,4-diol (R09737, EC 2.1.1.201). Catalysed by demethylmenaquinone methyltransferase / 2-methoxy-6-polyprenyl-1,4-benzoquinol methylase: ubiE.
3,4-Dihydroxy-L-phenylalanine <=> 4,5-seco-Dopa. 3,4-Dihydroxy-L-phenylalanine + Oxygen <=> 4,5-seco-Dopa (R08836, EC 1.13.11.-). Catalysed by 4,5-DOPA dioxygenase extradiol: ygiD (LVD15_14910).
D-Fructose 6-phosphate <=> D-Mannose 6-phosphate. D-Mannose 6-phosphate <=> D-Fructose 6-phosphate (R00772, EC 5.3.1.8). Catalysed by mannose-6-phosphate isomerase: LVD15_20210.
D-Mannose 6-phosphate <=> D-Mannose 1-phosphate (R01818, EC 5.4.2.8). Catalysed by phosphomannomutase: glmM (LVD15_08845).
D-Mannose 1-phosphate <=> GDP-mannose. GTP + D-Mannose 1-phosphate <=> Diphosphate + GDP-mannose (R00885, EC 2.7.7.13). Catalysed by mannose-1-phosphate guanylyltransferase: LVD15_05105.
L-Galactose <=> L-Galactono-1,4-lactone. L-Galactose + NAD+ <=> L-Galactono-1,4-lactone + NADH + H+ (R07675, EC 1.1.1.122). Catalysed by D-threo-aldose 1-dehydrogenase: LVD15_17260, LVD15_24250.
Anthraniloyl-CoA <=> 2-Methylquinolin-4-ol. Anthraniloyl-CoA + 2 Malonyl-CoA <=> 2-Methylquinolin-4-ol + 3 CO2 + 3 CoA (R12049, EC 2.3.1.-). Catalysed by acyl carrier protein: LVD15_02565, acpP (LVD15_08020), LVD15_10595, LVD15_10630, acpP (LVD15_11390), LVD15_13715, LVD15_15635.
Indoleglycerol phosphate <=> Indole. Indoleglycerol phosphate <=> Indole + D-Glyceraldehyde 3-phosphate (R02340, EC 4.2.1.20). Catalysed by tryptophan synthase alpha chain: trpA; tryptophan synthase beta chain: trpB.
L-Methionine <=> S-Adenosyl-L-methionine. Orthophosphate + Diphosphate + S-Adenosyl-L-methionine <=> ATP + L-Methionine + H2O (R00177, EC 2.5.1.6). Catalysed by S-adenosylmethionine synthetase: metK (LVD15_06775).
O-Phospho-L-serine <=> N-[(2S)-2-Amino-2-carboxyethyl]-L-glutamate. O-Phospho-L-serine + L-Glutamate <=> N-[(2S)-2-Amino-2-carboxyethyl]-L-glutamate + Orthophosphate (R11705, EC 2.5.1.140). Catalysed by N-(2-amino-2-carboxyethyl)-L-glutamate synthase: sbnA (LVD15_23530).
ADP-glucose <=> Amylose. ADP-glucose + Amylose <=> ADP + Amylose (R02421, EC 2.4.1.21). Catalysed by starch synthase: LVD15_05315.
Amylose <=> Starch (R02110, EC 2.4.1.18). Catalysed by 1,4-alpha-glucan branching enzyme: LVD15_20420.
L-Serine <=> O-Acetyl-L-serine. L-Serine + Acetyl-CoA <=> O-Acetyl-L-serine + CoA (R00586, EC 2.3.1.30). Catalysed by serine O-acetyltransferase: LVD15_05880, LVD15_14785.
7-Chloro-L-tryptophan <=> Monodechloroaminopyrrolnitrin. 7-Chloro-L-tryptophan + Oxygen <=> Monodechloroaminopyrrolnitrin + CO2 + 2 H2O (R11105). Catalysed by monodechloroaminopyrrolnitrin synthase: LVD15_09940.
alpha-Carotene <=> Zeinoxanthin. alpha-Carotene + 2 Reduced ferredoxin + H+ + Oxygen <=> Zeinoxanthin + 2 Oxidized ferredoxin + H2O (R07530, EC 1.14.15.24). Catalysed by beta-carotene 3-hydroxylase: LVD15_25370.
Canthaxanthin <=> Phoenicoxanthin. Canthaxanthin + 2 Reduced ferredoxin + H+ + Oxygen <=> Phoenicoxanthin + 2 Oxidized ferredoxin + H2O (R07568, EC 1.14.15.24). Catalysed by beta-carotene 3-hydroxylase: LVD15_25370.
Phoenicoxanthin <=> Astaxanthin. Phoenicoxanthin + 2 Reduced ferredoxin + H+ + Oxygen <=> Astaxanthin + 2 Oxidized ferredoxin + H2O (R07572, EC 1.14.15.24). Catalysed by beta-carotene 3-hydroxylase: LVD15_25370.
Chorismate <=> Prephenate (R01715, EC 5.4.99.5). Catalysed by chorismate mutase / prephenate dehydratase: pheA (LVD15_12735).
Prephenate <=> Phenylpyruvate. Prephenate <=> Phenylpyruvate + H2O + CO2 (R01373, EC 4.2.1.51). Catalysed by chorismate mutase / prephenate dehydratase: pheA.
Phenylpyruvate <=> L-Phenylalanine. L-Phenylalanine + 2-Oxoglutarate <=> Phenylpyruvate + L-Glutamate (R00694, EC 2.6.1.1, 2.6.1.9). Catalysed by aspartate aminotransferase: LVD15_10390; histidinol-phosphate aminotransferase: LVD15_10040, hisC.
L-Ornithine <=> D-Ornithine (R00672, EC 5.1.1.12). Catalysed by ornithine racemase: LVD15_18505.
L-Arogenate <=> L-Phenylalanine. L-Arogenate <=> L-Phenylalanine + H2O + CO2 (R00691, EC 4.2.1.51). Catalysed by chorismate mutase / prephenate dehydratase: pheA.
L-Lysine <=> Cadaverine. L-Lysine <=> Cadaverine + CO2 (R00462, EC 4.1.1.18). Catalysed by lysine decarboxylase: LVD15_19130.
Cadaverine => N-Hydroxycadaverine. Cadaverine + FADH2 + Oxygen <=> N-Hydroxycadaverine + FAD + H2O (R13598, EC 1.14.13.-). Catalysed by putrescine/cadaverine/1,3-diaminopropane N-hydroxylase: LVD15_19135.
L-Histidine => Hercynine. L-Histidine + 3 S-Adenosyl-L-methionine + H+ <=> Hercynine + 3 S-Adenosyl-L-homocysteine (R01169, EC 2.1.1.44). Catalysed by L-histidine Nalpha-methyltransferase: egtD (LVD15_12140).
trans,trans-Farnesyl diphosphate <=> di-trans,poly-cis-Undecaprenyl diphosphate. trans,trans-Farnesyl diphosphate + 8 Isopentenyl diphosphate <=> di-trans,poly-cis-Undecaprenyl diphosphate + 8 Diphosphate (R06447, EC 2.5.1.31). Catalysed by undecaprenyl diphosphate synthase: LVD15_05445.
trans,trans-Farnesyl diphosphate <=> all-trans-Octaprenyl diphosphate. trans,trans-Farnesyl diphosphate + 5 Isopentenyl diphosphate <=> all-trans-Octaprenyl diphosphate + 5 Diphosphate (R09248, EC 2.5.1.90). Catalysed by octaprenyl-diphosphate synthase: LVD15_02040.
S-Farnesyl protein <=> Protein C-terminal S-farnesyl-L-cysteine. S-Farnesyl protein + H2O <=> Protein C-terminal S-farnesyl-L-cysteine + Peptide (R09845, EC 3.4.24.84). Catalysed by STE24 endopeptidase: LVD15_00530.
Acyl-carrier protein + Malonyl-CoA <=> Malonyl-[acyl-carrier protein]. Malonyl-CoA + Acyl-carrier protein <=> CoA + Malonyl-[acyl-carrier protein] (R01626, EC 2.3.1.39). Catalysed by [acyl-carrier-protein] S-malonyltransferase: fabD (LVD15_13510).
Acetyl-CoA <=> Malonyl-CoA. ATP + Acetyl-CoA + HCO3- <=> ADP + Orthophosphate + Malonyl-CoA (R00742, EC 6.4.1.2). Catalysed by acetyl-CoA carboxylase, biotin carboxylase subunit: accC (LVD15_13405), accC (LVD15_18640); acetyl-CoA carboxylase carboxyl transferase subunit alpha: LVD15_21480; acetyl-CoA carboxylase carboxyl transferase subunit beta: accD (LVD15_05765); acetyl-CoA carboxylase biotin carboxyl carrier protein: accB (LVD15_13410).
Acetate <=> Acetyl-CoA. ATP + Acetate + CoA <=> AMP + Diphosphate + Acetyl-CoA (R00235, EC 6.2.1.1). Catalysed by acetyl-CoA synthetase: acs (LVD15_06320).
Propanoyl-CoA + Acetyl-CoA <=> 2-Methylacetoacetyl-CoA. Propanoyl-CoA + Acetyl-CoA <=> CoA + 2-Methylacetoacetyl-CoA (R00927, EC 2.3.1.16). Catalysed by acetyl-CoA acyltransferase: LVD15_06720, LVD15_17050.
cis-beta-D-Glucosyl-2-hydroxycinnamate <=> cis-2-Hydroxycinnamate. cis-beta-D-Glucosyl-2-hydroxycinnamate + H2O <=> cis-2-Hydroxycinnamate + D-Glucose (R04998, EC 3.2.1.21). Catalysed by beta-glucosidase: LVD15_02775, LVD15_03395, LVD15_03405, LVD15_06670, bglX (LVD15_09035), LVD15_14880, LVD15_14915, LVD15_19255, LVD15_25900.
Malonyl-CoA <=> Dodecanoyl-[acyl-carrier protein]. Malonyl-CoA + Acetyl-CoA <=> Dodecanoyl-[acyl-carrier protein] (R11671). Catalysed by 3-oxoacyl-[acyl-carrier protein] reductase: LVD15_00400, LVD15_00405, LVD15_09890, fabG (LVD15_10585); enoyl-[acyl-carrier protein] reductase I: LVD15_24965; [acyl-carrier-protein] S-malonyltransferase: fabD.
4-Hydroxybenzoyl-CoA <=> 4-Hydroxybenzoate. 4-Hydroxybenzoyl-CoA + H2O <=> 4-Hydroxybenzoate + CoA (R01301, EC 3.1.2.23). Catalysed by 4-hydroxybenzoyl-CoA thioesterase: LVD15_01550.
L-Aspartate <=> Oxaloacetate. L-Aspartate + 2-Oxoglutarate <=> Oxaloacetate + L-Glutamate (R00355, EC 2.6.1.1). Catalysed by aspartate aminotransferase: LVD15_10390.
Oxaloacetate <=> Phosphoenolpyruvate. ATP + Oxaloacetate <=> ADP + Phosphoenolpyruvate + CO2 (R00341, EC 4.1.1.49). Catalysed by phosphoenolpyruvate carboxykinase (ATP): pckA (LVD15_18155).
Pyruvate <=> Phosphoenolpyruvate. ATP + Pyruvate <=> ADP + Phosphoenolpyruvate (R00200, EC 2.7.1.40). Catalysed by pyruvate kinase: LVD15_07605, pyk (LVD15_13725).
Pyruvate <=> Acetyl-CoA. Pyruvate + CoA + NAD+ <=> Acetyl-CoA + CO2 + NADH + H+ (R00209, EC 1.2.1.104). Catalysed by pyruvate dehydrogenase E1 component subunit alpha: pdhA (LVD15_04940); pyruvate dehydrogenase E1 component subunit beta: LVD15_25235; pyruvate dehydrogenase E1 component: LVD15_20930; dihydrolipoyl dehydrogenase: lpdA, LVD15_25775; pyruvate dehydrogenase E2 component (dihydrolipoyllysine-residue acetyltransferase): LVD15_17805, LVD15_20925.
Sinapyl alcohol <=> Syringyl lignin (R03919, EC 1.11.1.21). Catalysed by catalase-peroxidase: katG (LVD15_21570).
L-Tyrosine <=> 3-(4-Hydroxyphenyl)pyruvate. L-Tyrosine + 2-Oxoglutarate <=> 3-(4-Hydroxyphenyl)pyruvate + L-Glutamate (R00734, EC 2.6.1.1, 2.6.1.9). Catalysed by aspartate aminotransferase: LVD15_10390; histidinol-phosphate aminotransferase: LVD15_10040, hisC.
Coniferyl alcohol <=> Guaiacyl lignin (R02596, EC 1.11.1.21). Catalysed by catalase-peroxidase: katG.
4-Coumaryl alcohol <=> p-Hydroxyphenyl lignin (R04007, EC 1.11.1.21). Catalysed by catalase-peroxidase: katG.
Dimethylallyl diphosphate <=> tRNA containing 6-isopentenyladenosine. Dimethylallyl diphosphate + tRNA adenine <=> Diphosphate + tRNA containing 6-isopentenyladenosine (R01122, EC 2.5.1.75). Catalysed by tRNA dimethylallyltransferase: miaA (LVD15_13755).
Dimethylallyl diphosphate <=> 1-Hydroxy-2-methyl-2-butenyl 4-diphosphate. Dimethylallyl diphosphate + 2 Oxidized ferredoxin + H2O <=> 1-Hydroxy-2-methyl-2-butenyl 4-diphosphate + 2 Reduced ferredoxin + 2 H+ (R08210, EC 1.17.7.4). Catalysed by 4-hydroxy-3-methylbut-2-en-1-yl diphosphate reductase: LVD15_06850.
Menaquinone <=> Menaquinol. Menaquinone + H+ + NADH <=> Menaquinol + NAD+ (R02964, EC 1.6.5.2). Catalysed by NAD(P)H dehydrogenase (quinone): wrbA (LVD15_16010).
Phylloquinol <=> Phylloquinone. Phylloquinone + NADH + H+ <=> Phylloquinol + NAD+ (R03816, EC 1.6.5.2). Catalysed by NAD(P)H dehydrogenase (quinone): wrbA.
L-Valine <=> 3-Methyl-2-oxobutanoic acid. L-Valine + H2O + NAD+ <=> 3-Methyl-2-oxobutanoic acid + Ammonia + NADH + H+ (R01434, EC 1.4.1.9). Catalysed by leucine dehydrogenase: LVD15_07300.
L-Isoleucine <=> (S)-3-Methyl-2-oxopentanoic acid. L-Isoleucine + NAD+ + H2O <=> (S)-3-Methyl-2-oxopentanoic acid + Ammonia + NADH + H+ (R02196, EC 1.4.1.9). Catalysed by leucine dehydrogenase: LVD15_07300.
2-Oxoglutarate <=> Succinyl-CoA. 2-Oxoglutarate + CoA + NAD+ <=> Succinyl-CoA + CO2 + NADH + H+ (R08549, EC 1.2.1.105). Catalysed by 2-oxoglutarate dehydrogenase E1 component: LVD15_06030; dihydrolipoyl dehydrogenase: lpdA, LVD15_25775; 2-oxoglutarate dehydrogenase E2 component (dihydrolipoamide succinyltransferase): odhB (LVD15_06035), LVD15_13775.
L-Glutamate <=> 2-Oxoglutarate. 2 L-Glutamate + NADP+ <=> L-Glutamine + 2-Oxoglutarate + NADPH + H+ (R00114, EC 1.4.1.13). Catalysed by glutamate synthase (NADPH) large chain: gltB (LVD15_09390); glutamate synthase (NADPH) small chain: LVD15_09385.
L-Glutamate <=> L-Glutamyl 5-phosphate. ATP + L-Glutamate <=> ADP + L-Glutamyl 5-phosphate (R00239, EC 2.7.2.11). Catalysed by glutamate 5-kinase: proB (LVD15_18895).
L-Glutamate <=> N-Acetyl-L-glutamate. Acetyl-CoA + L-Glutamate <=> CoA + N-Acetyl-L-glutamate (R00259, EC 2.3.1.1). Catalysed by glutamate N-acetyltransferase / amino-acid N-acetyltransferase: argJ (LVD15_13610).
N-Acetyl-L-glutamate <=> N-Acetyl-L-glutamate 5-phosphate. ATP + N-Acetyl-L-glutamate <=> ADP + N-Acetyl-L-glutamate 5-phosphate (R02649, EC 2.7.2.8). Catalysed by acetylglutamate kinase: argB (LVD15_13595), argB (LVD15_14535).
Uroporphyrinogen I <=> Coproporphyrinogen I. Uroporphyrinogen I <=> Coproporphyrinogen I + 4 CO2 (R04972, EC 4.1.1.37). Catalysed by uroporphyrinogen decarboxylase: hemE.
Protoporphyrin <=> Magnesium protoporphyrin. ATP + Protoporphyrin + Magnesium cation + H2O <=> ADP + Orthophosphate + Magnesium protoporphyrin + 2 H+ (R03877, EC 6.6.1.1). Catalysed by magnesium chelatase subunit I: LVD15_03250.
Heme <=> Heme O. Heme + H2O + trans,trans-Farnesyl diphosphate <=> Heme O + Diphosphate (R07411, EC 2.5.1.141). Catalysed by heme o synthase: cyoE (LVD15_15905).
Heme O <=> Heme A. Heme O + H2O + 2 Acceptor <=> Heme A + 2 Reduced acceptor (R07412, EC 1.17.99.9). Catalysed by heme a synthase: LVD15_15900.
3-Phospho-D-glycerate <=> 3-Phospho-D-glyceroyl phosphate. ATP + 3-Phospho-D-glycerate <=> ADP + 3-Phospho-D-glyceroyl phosphate (R01512, EC 2.7.2.3). Catalysed by phosphoglycerate kinase: LVD15_00760.
3-Phospho-D-glycerate <=> 3-Phosphonooxypyruvate. 3-Phospho-D-glycerate + NAD+ <=> 3-Phosphonooxypyruvate + NADH + H+ (R01513, EC 1.1.1.95). Catalysed by D-3-phosphoglycerate dehydrogenase / 2-oxoglutarate reductase: LVD15_13460, serA (LVD15_19795).
L-Serine <=> Pyruvate. L-Serine <=> Pyruvate + Ammonia (R00220, EC 4.3.1.17, 4.3.1.19). Catalysed by L-serine dehydratase: sdaAA (LVD15_09830), sdaAB (LVD15_18595); threonine dehydratase: ilvA (LVD15_12410).
O-Phospho-L-serine <=> 3-Phosphonooxypyruvate. O-Phospho-L-serine + 2-Oxoglutarate <=> 3-Phosphonooxypyruvate + L-Glutamate (R04173, EC 2.6.1.52). Catalysed by phosphoserine aminotransferase: LVD15_20250.
L-Serine <=> L-Cysteine. L-Serine + Hydrogen sulfide <=> L-Cysteine + H2O (R00891, EC 4.2.1.22). Catalysed by cystathionine beta-synthase: LVD15_14295.
L-Serine <=> L-Cystathionine. L-Serine + L-Homocysteine <=> L-Cystathionine + H2O (R01290, EC 4.2.1.22). Catalysed by cystathionine beta-synthase: LVD15_14295.
L-Cystathionine <=> L-Cysteine. L-Cystathionine + H2O <=> L-Cysteine + Ammonia + 2-Oxobutanoate (R01001, EC 4.4.1.1). Catalysed by cystathionine gamma-lyase / homocysteine desulfhydrase: LVD15_06280.
L-Cystathionine <=> L-Homocysteine. L-Cystathionine + H2O <=> L-Homocysteine + Ammonia + Pyruvate (R01286, EC 4.4.1.13). Catalysed by cysteine-S-conjugate beta-lyase: LVD15_01010; cysteine-S-conjugate beta-lyase: LVD15_20830.
L-Homocysteine <=> L-Methionine. 5-Methyltetrahydrofolate + L-Homocysteine <=> Tetrahydrofolate + L-Methionine (R00946, EC 2.1.1.13). Catalysed by 5-methyltetrahydrofolate--homocysteine methyltransferase: metH (LVD15_22535).
2-Oxo-5-methylthiopentanoic acid <=> Homomethionine. 2-Oxo-5-methylthiopentanoic acid + L-Amino acid <=> Homomethionine + 2-Oxo acid (R08622, EC 2.6.1.-). Catalysed by branched-chain amino acid aminotransferase: LVD15_12940, LVD15_13285.
L-Homocysteine <=> L-Methionine. 5-Methyltetrahydropteroyltri-L-glutamate + L-Homocysteine <=> Tetrahydropteroyltri-L-glutamate + L-Methionine (R04405, EC 2.1.1.14). Catalysed by 5-methyltetrahydropteroyltriglutamate--homocysteine methyltransferase: metE (LVD15_17465).
2-Phospho-D-glycerate <=> Phosphoenolpyruvate. 2-Phospho-D-glycerate <=> Phosphoenolpyruvate + H2O (R00658, EC 4.2.1.11). Catalysed by enolase 1/2/3: eno (LVD15_10845).
2-Phospho-D-glycerate <=> 3-Phospho-D-glycerate (R01518, EC 5.4.2.12). Catalysed by 2,3-bisphosphoglycerate-independent phosphoglycerate mutase: gpmI (LVD15_06930).
Ammonia <=> L-Glutamine. L-Glutamine + H2O <=> L-Glutamate + Ammonia (R00256, EC 3.5.1.2, 6.3.5.5). Catalysed by glutaminase: LVD15_11440; carbamoyl-phosphate synthase large subunit: carB; carbamoyl-phosphate synthase small subunit: carA.
L-Proline <=> (S)-1-Pyrroline-5-carboxylate. L-Proline + NAD+ <=> (S)-1-Pyrroline-5-carboxylate + NADH + H+ (R01248, EC 1.5.1.2). Catalysed by pyrroline-5-carboxylate reductase: proC (LVD15_14550), proC (LVD15_18890), proC (LVD15_20745).
L-Proline <=> (S)-1-Pyrroline-5-carboxylate. L-Proline + NADP+ <=> (S)-1-Pyrroline-5-carboxylate + NADPH + H+ (R01251, EC 1.5.1.2). Catalysed by pyrroline-5-carboxylate reductase: proC.
L-Proline <=> (S)-1-Pyrroline-5-carboxylate. L-Proline + Quinone <=> (S)-1-Pyrroline-5-carboxylate + Hydroquinone (R01253, EC 1.5.5.2). Catalysed by proline dehydrogenase: LVD15_12740.
CDP-diacylglycerol <=> Phosphatidylserine. CDP-diacylglycerol + L-Serine <=> CMP + Phosphatidylserine (R01800, EC 2.7.8.8). Catalysed by CDP-diacylglycerol---serine O-phosphatidyltransferase: pssA (LVD15_09210).
Phosphatidylserine <=> Phosphatidylethanolamine. Phosphatidylserine <=> Phosphatidylethanolamine + CO2 (R02055, EC 4.1.1.65). Catalysed by phosphatidylserine decarboxylase: LVD15_05975.
Phosphatidate <=> CDP-diacylglycerol. CTP + Phosphatidate <=> Diphosphate + CDP-diacylglycerol (R01799, EC 2.7.7.41). Catalysed by phosphatidate cytidylyltransferase: LVD15_05985.
Phosphatidate <=> 1-Acyl-sn-glycerol 3-phosphate. Phosphatidate + CoA <=> 1-Acyl-sn-glycerol 3-phosphate + Acyl-CoA (R02241, EC 2.3.1.51). Catalysed by 1-acyl-sn-glycerol-3-phosphate acyltransferase: LVD15_12865, LVD15_14320.
